# Nucleotide metabolism - Streptomyces rochei
KEGG pathway srj01232
Organism: Streptomyces rochei (Prokaryotes > Bacteria > Actinomycetota > Streptomyces)
The steps and any description are KEGG's general ones. This genome's genes are matched to them by orthology.
Class: Pathway map

## Deoxyribonucleotide biosynthesis, ADP/GDP/CDP/UDP => dATP/dGTP/dCTP/dUTP (module M00053, complete in this genome)
1) ADP => dADP. dADP + Thioredoxin disulfide + H2O <=> Thioredoxin + ADP (R02017, EC 1.17.4.1). Catalysed by ribonucleoside-diphosphate reductase alpha chain: SRO_2032, SRO_2581; ribonucleoside-diphosphate reductase beta chain: SRO_2582.
2) dADP <=> dATP. ATP + dADP <=> ADP + dATP (R01137, EC 2.7.4.6). Catalysed by nucleoside-diphosphate kinase: SRO_4847.
3) New starting compound: GDP => dGDP. dGDP + Thioredoxin disulfide + H2O <=> GDP + Thioredoxin (R02019, EC 1.17.4.1). Catalysed by ribonucleoside-diphosphate reductase alpha chain: SRO_2032, SRO_2581; ribonucleoside-diphosphate reductase beta chain: SRO_2582.
4) dGDP <=> dGTP. ATP + dGDP <=> ADP + dGTP (R01857, EC 2.7.4.6). Catalysed by nucleoside-diphosphate kinase: SRO_4847.
5) New starting compound: CDP => dCDP. dCDP + Thioredoxin disulfide + H2O <=> Thioredoxin + CDP (R02024, EC 1.17.4.1). Catalysed by ribonucleoside-diphosphate reductase alpha chain: SRO_2032, SRO_2581; ribonucleoside-diphosphate reductase beta chain: SRO_2582.
6) dCDP <=> dCTP. ATP + dCDP <=> ADP + dCTP (R02326, EC 2.7.4.6). Catalysed by nucleoside-diphosphate kinase: SRO_4847.
7) New starting compound: UDP <=> dUDP. dUDP + Thioredoxin disulfide + H2O <=> Thioredoxin + UDP (R02018, EC 1.17.4.1). Catalysed by ribonucleoside-diphosphate reductase alpha chain: SRO_2032, SRO_2581; ribonucleoside-diphosphate reductase beta chain: SRO_2582.
8) dUDP <=> dUTP. ATP + dUDP <=> ADP + dUTP (R02331, EC 2.7.4.6). Catalysed by nucleoside-diphosphate kinase: SRO_4847.

## Pyrimidine deoxyribonucleotide biosynthesis, UDP => dTTP (module M00938, complete in this genome)
1) UDP <=> dUDP. Reaction R02018 (SRO_2032, SRO_2581, SRO_2582), as in step 7 of module M00053.
2) dUDP <=> dUTP. Reaction R02331 (SRO_4847), as in step 8 of module M00053.
3) dUTP => dUMP. dUTP + H2O <=> dUMP + Diphosphate (R02100, EC 3.6.1.23). Catalysed by dUTP diphosphatase: SRO_1965.
4) dUMP => dTMP. dUMP + 5,10-Methylenetetrahydrofolate <=> Dihydrofolate + dTMP (R02101, EC 2.1.1.45). Catalysed by thymidylate synthase: SRO_0209, SRO_7366. Alternatively: 5,10-Methylenetetrahydrofolate + dUMP + NADPH + H+ <=> Tetrahydrofolate + dTMP + NADP+ (R06613, EC 2.1.1.148). Catalysed by thymidylate synthase (FAD): SRO_2106.
5) dTMP => dTDP. ATP + dTMP <=> ADP + dTDP (R02094, EC 2.7.4.9). Catalysed by dTMP kinase: SRO_1588, SRO_3385.
6) dTDP <=> dTTP. ATP + dTDP <=> ADP + dTTP (R02093, EC 2.7.4.6). Catalysed by nucleoside-diphosphate kinase: SRO_4847.

## Guanine ribonucleotide biosynthesis, IMP => GDP,GTP (module M00050, complete in this genome)
1) IMP => Xanthosine 5'-phosphate. IMP + NAD+ + H2O <=> Xanthosine 5'-phosphate + NADH + H+ (R01130, EC 1.1.1.205). Catalysed by IMP dehydrogenase: SRO_2979, SRO_2980.
2) Xanthosine 5'-phosphate => GMP. ATP + Xanthosine 5'-phosphate + Ammonia <=> AMP + Diphosphate + GMP (R01230, EC 6.3.5.2). Catalysed by GMP synthase (glutamine-hydrolysing): SRO_2964. Alternatively: ATP + Xanthosine 5'-phosphate + L-Glutamine + H2O <=> AMP + Diphosphate + GMP + L-Glutamate (R01231, EC 6.3.5.2). Catalysed by GMP synthase (glutamine-hydrolysing): SRO_2964.
3) GMP <=> GDP. ATP + GMP <=> ADP + GDP (R00332, EC 2.7.4.8). Catalysed by guanylate kinase: SRO_5997.
4) GDP <=> GTP. ATP + GDP <=> ADP + GTP (R00330, EC 2.7.4.6). Catalysed by nucleoside-diphosphate kinase: SRO_4847.

## Pyrimidine ribonucleotide biosynthesis, UMP => UDP/UTP,CDP/CTP (module M00052, complete in this genome)
1) UMP <=> UDP. ATP + UMP <=> ADP + UDP (R00158, EC 2.7.4.22). Catalysed by uridylate kinase: SRO_2204.
2) UDP <=> UTP. ATP + UDP <=> ADP + UTP (R00156, EC 2.7.4.6). Catalysed by nucleoside-diphosphate kinase: SRO_4847.
3) UTP => CTP. ATP + UTP + Ammonia <=> ADP + Orthophosphate + CTP (R00571, EC 6.3.4.2). Catalysed by CTP synthase: SRO_5695. Alternatively: ATP + UTP + L-Glutamine + H2O <=> ADP + Orthophosphate + CTP + L-Glutamate (R00573, EC 6.3.4.2). Catalysed by CTP synthase: SRO_5695.
4) CTP <=> CDP. ATP + CDP <=> ADP + CTP (R00570, EC 2.7.4.6). Catalysed by nucleoside-diphosphate kinase: SRO_4847.

## Adenine ribonucleotide degradation, AMP => Urate (module M00958, complete in this genome)
1) AMP => IMP. Reaction R00181. No gene is listed for this step.
2) IMP => Inosine. IMP + H2O <=> Inosine + Orthophosphate (R01126, EC 3.1.3.5). Catalysed by 5'-nucleotidase: SRO_5845; 5'-nucleotidase: SRO_4641.
3) From the substrate of step 1: AMP => Adenosine. AMP + H2O <=> Adenosine + Orthophosphate (R00183, EC 3.1.3.5). Catalysed by 5'-nucleotidase: SRO_5845; 5'-nucleotidase: SRO_4641.
4) Adenosine => Inosine. Adenosine + H2O <=> Inosine + Ammonia (R01560, EC 3.5.4.4). Catalysed by adenosine deaminase: SRO_2859, SRO_3079, SRO_6688, SRO_6817; purine-nucleoside/S-methyl-5'-thioadenosine phosphorylase / adenosine deaminase: SRO_5382.
5) Inosine <=> Hypoxanthine. Inosine + Orthophosphate <=> Hypoxanthine + alpha-D-Ribose 1-phosphate (R01863, EC 2.4.2.1). Catalysed by purine-nucleoside phosphorylase: SRO_2843; purine-nucleoside/S-methyl-5'-thioadenosine phosphorylase / adenosine deaminase: SRO_5382.
6) Hypoxanthine => Xanthine. Hypoxanthine + NAD+ + H2O <=> Xanthine + NADH + H+ (R01768, EC 1.17.1.4). Catalysed by xanthine dehydrogenase YagR molybdenum-binding subunit: SRO_1037, SRO_6914; xanthine dehydrogenase YagS FAD-binding subunit: SRO_1038, SRO_6913; xanthine dehydrogenase YagT iron-sulfur-binding subunit: SRO_1039, SRO_6912.
7) Xanthine => Urate. Xanthine + NAD+ + H2O <=> Urate + NADH + H+ (R02103, EC 1.17.1.4). Catalysed by xanthine dehydrogenase YagR molybdenum-binding subunit: SRO_1037, SRO_6914; xanthine dehydrogenase YagS FAD-binding subunit: SRO_1038, SRO_6913; xanthine dehydrogenase YagT iron-sulfur-binding subunit: SRO_1039, SRO_6912.

## Adenine ribonucleotide biosynthesis, IMP => ADP,ATP (module M00049, complete in this genome)
1) IMP => N6-(1,2-Dicarboxyethyl)-AMP. GTP + IMP + L-Aspartate <=> GDP + Orthophosphate + N6-(1,2-Dicarboxyethyl)-AMP (R01135, EC 6.3.4.4). Catalysed by adenylosuccinate synthase: SRO_3459.
2) N6-(1,2-Dicarboxyethyl)-AMP => AMP. N6-(1,2-Dicarboxyethyl)-AMP <=> Fumarate + AMP (R01083, EC 4.3.2.2). Catalysed by adenylosuccinate lyase: SRO_6209.
3) AMP <=> ADP. ATP + AMP <=> 2 ADP (R00127, EC 2.7.4.3). Catalysed by adenylate kinase: SRO_3025.
4) ADP <=> ATP. ATP + NDP <=> ADP + Nucleoside triphosphate (R00331, EC 2.7.4.6). Catalysed by nucleoside-diphosphate kinase: SRO_4847.

## Guanine ribonucleotide degradation, GMP => Urate (module M00959, partly present)
1) GMP => Guanosine. GMP + H2O <=> Guanosine + Orthophosphate (R01227, EC 3.1.3.5). Catalysed by 5'-nucleotidase: SRO_5845; 5'-nucleotidase: SRO_4641.
2) Guanosine <=> Guanine. Guanosine + Orthophosphate <=> Guanine + alpha-D-Ribose 1-phosphate (R02147, EC 2.4.2.1). Catalysed by purine-nucleoside phosphorylase: SRO_2843; purine-nucleoside/S-methyl-5'-thioadenosine phosphorylase / adenosine deaminase: SRO_5382.
3) Guanine => Xanthine. Reaction R01676. No gene is listed for this step.
4) Xanthine => Urate. Reaction R02103 (SRO_1037, SRO_6914, SRO_1038, SRO_6913, SRO_1039, SRO_6912), as in step 7 of module M00958.

## Further reactions
  Adenine <=> AMP. AMP + Diphosphate <=> Adenine + 5-Phospho-alpha-D-ribose 1-diphosphate (R00190, EC 2.4.2.7). Catalysed by adenine phosphoribosyltransferase: SRO_5964.
  Adenine => Hypoxanthine. Adenine + H2O <=> Hypoxanthine + Ammonia (R01244, EC 3.5.4.2). Catalysed by adenine deaminase: SRO_4910.
  Hypoxanthine => IMP. IMP + Diphosphate <=> Hypoxanthine + 5-Phospho-alpha-D-ribose 1-diphosphate (R01132, EC 2.4.2.8). Catalysed by hypoxanthine phosphoribosyltransferase: SRO_3330.
  GMP => IMP. IMP + Ammonia + NADP+ <=> GMP + NADPH + H+ (R01134, EC 1.7.1.7). Catalysed by GMP reductase: SRO_6014.
  dGTP => Deoxyguanosine. dGTP + H2O <=> Deoxyguanosine + Triphosphate (R01856, EC 3.1.5.1). Catalysed by dGTPase: SRO_5001.
  dGMP => Deoxyguanosine. dGMP + H2O <=> Deoxyguanosine + Orthophosphate (R01968, EC 3.1.3.5). Catalysed by 5'-nucleotidase: SRO_5845; 5'-nucleotidase: SRO_4641.
  Deoxyguanosine <=> Guanine. Deoxyguanosine + Orthophosphate <=> Guanine + 2-Deoxy-D-ribose 1-phosphate (R01969, EC 2.4.2.1). Catalysed by purine-nucleoside phosphorylase: SRO_2843.
  Guanine => GMP. GMP + Diphosphate <=> Guanine + 5-Phospho-alpha-D-ribose 1-diphosphate (R01229, EC 2.4.2.8). Catalysed by hypoxanthine phosphoribosyltransferase: SRO_3330.
  dGMP <=> dGDP. ATP + dGMP <=> ADP + dGDP (R02090, EC 2.7.4.8). Catalysed by guanylate kinase: SRO_5997.
  Cytosine => Uracil. Cytosine + H2O <=> Uracil + Ammonia (R00974, EC 3.5.4.1). Catalysed by cytosine/creatinine deaminase: SRO_3092.
  Uracil => UMP. UMP + Diphosphate <=> Uracil + 5-Phospho-alpha-D-ribose 1-diphosphate (R00966, EC 2.4.2.9). Catalysed by uracil phosphoribosyltransferase: SRO_3804; pyrimidine operon attenuation protein / uracil phosphoribosyltransferase: SRO_5988.
  UMP => Uridine. UMP + H2O <=> Uridine + Orthophosphate (R00963, EC 3.1.3.5). Catalysed by 5'-nucleotidase: SRO_5845; 5'-nucleotidase: SRO_4641.
  Uridine => UMP. ATP + Uridine <=> ADP + UMP (R00964, EC 2.7.1.48). Catalysed by uridine kinase: SRO_2851.
  Uridine => UMP. GTP + Uridine <=> GDP + UMP (R00968, EC 2.7.1.48). Catalysed by uridine kinase: SRO_2851.
  CMP => Cytidine. CMP + H2O <=> Cytidine + Orthophosphate (R00511, EC 3.1.3.5). Catalysed by 5'-nucleotidase: SRO_5845; 5'-nucleotidase: SRO_4641.
  Cytidine => CMP. ATP + Cytidine <=> ADP + CMP (R00513, EC 2.7.1.48). Catalysed by uridine kinase: SRO_2851.
  CMP <=> CDP. ATP + CMP <=> ADP + CDP (R00512, EC 2.7.4.25). Catalysed by CMP/dCMP kinase: SRO_5710.
  Cytidine => CMP. GTP + Cytidine <=> GDP + CMP (R00517, EC 2.7.1.48). Catalysed by uridine kinase: SRO_2851.
  Cytidine => Uridine. Cytidine + H2O <=> Uridine + Ammonia (R01878, EC 3.5.4.5). Catalysed by cytidine deaminase: SRO_2868, SRO_4798.
  dUMP => dUDP. ATP + dUMP <=> ADP + dUDP (R02098, EC 2.7.4.9). Catalysed by dTMP kinase: SRO_1588, SRO_3385.
  dUMP => Deoxyuridine. dUMP + H2O <=> Deoxyuridine + Orthophosphate (R02102, EC 3.1.3.5). Catalysed by 5'-nucleotidase: SRO_5845; 5'-nucleotidase: SRO_4641.
  Deoxyuridine => dUMP. ATP + Deoxyuridine <=> ADP + dUMP (R02099, EC 2.7.1.21). Catalysed by thymidine kinase: SRO_1981.
  dCMP => Deoxycytidine. dCMP + H2O <=> Deoxycytidine + Orthophosphate (R01664, EC 3.1.3.5). Catalysed by 5'-nucleotidase: SRO_5845; 5'-nucleotidase: SRO_4641.
  dCMP <=> dCDP. ATP + dCMP <=> ADP + dCDP (R01665, EC 2.7.4.25). Catalysed by CMP/dCMP kinase: SRO_5710.
  Deoxycytidine => Deoxyuridine. Deoxycytidine + H2O <=> Deoxyuridine + Ammonia (R02485, EC 3.5.4.5). Catalysed by cytidine deaminase: SRO_2868, SRO_4798.
  dCTP => dUTP. dCTP + H2O <=> dUTP + Ammonia (R02325, EC 3.5.4.13). Catalysed by dCTP deaminase: SRO_3503.
  dTMP => Thymidine. dTMP + H2O <=> Thymidine + Orthophosphate (R01569, EC 3.1.3.5). Catalysed by 5'-nucleotidase: SRO_5845; 5'-nucleotidase: SRO_4641.
  Thymidine => dTMP. ATP + Thymidine <=> ADP + dTMP (R01567, EC 2.7.1.21). Catalysed by thymidine kinase: SRO_1981.
  Thymidine <=> Thymine. Thymidine + Orthophosphate <=> Thymine + 2-Deoxy-D-ribose 1-phosphate (R01570, EC 2.4.2.4). Catalysed by thymidine phosphorylase: SRO_2867.
  dTTP => dTMP. dTTP + H2O <=> dTMP + Diphosphate (R11323, EC 3.6.1.-). Catalysed by nucleoside triphosphate pyrophosphatase: SRO_2837.
  Adenosine <=> AMP. ATP + Adenosine <=> ADP + AMP (R00185, EC 2.7.1.20). Catalysed by adenosine kinase: SRO_5305.
  Adenosine <=> Adenine. Adenosine + Orthophosphate <=> Adenine + alpha-D-Ribose 1-phosphate (R01561, EC 2.4.2.1). Catalysed by purine-nucleoside phosphorylase: SRO_2843; purine-nucleoside/S-methyl-5'-thioadenosine phosphorylase / adenosine deaminase: SRO_5382.
  Xanthine => Xanthosine 5'-phosphate. Xanthosine 5'-phosphate + Diphosphate <=> Xanthine + 5-Phospho-alpha-D-ribose 1-diphosphate (R02142, EC 2.4.2.8). Catalysed by hypoxanthine phosphoribosyltransferase: SRO_3330.
  Xanthosine 5'-phosphate => Xanthosine. Xanthosine 5'-phosphate + H2O <=> Xanthosine + Orthophosphate (R02719, EC 3.1.3.5). Catalysed by 5'-nucleotidase: SRO_5845; 5'-nucleotidase: SRO_4641.
  Xanthosine <=> Xanthine. Xanthosine + Orthophosphate <=> Xanthine + alpha-D-Ribose 1-phosphate (R02297, EC 2.4.2.1). Catalysed by purine-nucleoside phosphorylase: SRO_2843.
  UTP => UMP. UTP + H2O <=> UMP + Diphosphate (R00662, EC 3.6.1.-). Catalysed by nucleoside triphosphate pyrophosphatase: SRO_2837.
  CTP => CMP. CTP + H2O <=> CMP + Diphosphate (R00515, EC 3.6.1.-). Catalysed by nucleoside triphosphate pyrophosphatase: SRO_2837.
  XTP => Xanthosine 5'-phosphate. XTP + H2O <=> Xanthosine 5'-phosphate + Diphosphate (R02720, EC 3.6.1.66). Catalysed by XTP/dITP diphosphohydrolase: SRO_4594.
  dIDP <=> dITP. ATP + dIDP <=> ADP + dITP (R03530, EC 2.7.4.6). Catalysed by nucleoside-diphosphate kinase: SRO_4847.
  dITP => 2'-Deoxyinosine 5'-phosphate. dITP + H2O <=> 2'-Deoxyinosine 5'-phosphate + Diphosphate (R03531, EC 3.6.1.66). Catalysed by XTP/dITP diphosphohydrolase: SRO_4594.
  2'-Deoxyinosine 5'-phosphate => Deoxyinosine. 2'-Deoxyinosine 5'-phosphate + H2O <=> Deoxyinosine + Orthophosphate (R12958, EC 3.1.3.5). Catalysed by 5'-nucleotidase: SRO_5845; 5'-nucleotidase: SRO_4641.
  Deoxyinosine <=> Hypoxanthine. Deoxyinosine + Orthophosphate <=> Hypoxanthine + 2-Deoxy-D-ribose 1-phosphate (R02748, EC 2.4.2.1). Catalysed by purine-nucleoside phosphorylase: SRO_2843.
  IDP <=> ITP. ATP + IDP <=> ADP + ITP (R00722, EC 2.7.4.6). Catalysed by nucleoside-diphosphate kinase: SRO_4847.
  dAMP <=> dADP. ATP + dAMP <=> ADP + dADP (R01547, EC 2.7.4.3). Catalysed by adenylate kinase: SRO_3025.
  dAMP => Deoxyadenosine. dAMP + H2O <=> Deoxyadenosine + Orthophosphate (R02088, EC 3.1.3.5). Catalysed by 5'-nucleotidase: SRO_5845; 5'-nucleotidase: SRO_4641.
  Deoxyadenosine => Deoxyinosine. Deoxyadenosine + H2O <=> Deoxyinosine + Ammonia (R02556, EC 3.5.4.4). Catalysed by adenosine deaminase: SRO_2859, SRO_3079, SRO_6688, SRO_6817.
  Deoxyadenosine <=> Adenine. Deoxyadenosine + Orthophosphate <=> Adenine + 2-Deoxy-D-ribose 1-phosphate (R02557, EC 2.4.2.1). Catalysed by purine-nucleoside phosphorylase: SRO_2843.

## Modules complete in this genome
  Adenine ribonucleotide biosynthesis, IMP => ADP,ATP (M00049)
  Guanine ribonucleotide biosynthesis, IMP => GDP,GTP (M00050)
  Pyrimidine ribonucleotide biosynthesis, UMP => UDP/UTP,CDP/CTP (M00052)
  Deoxyribonucleotide biosynthesis, ADP/GDP/CDP/UDP => dATP/dGTP/dCTP/dUTP (M00053)
  Pyrimidine deoxyribonucleotide biosynthesis, UDP => dTTP (M00938)
  Adenine ribonucleotide degradation, AMP => Urate (M00958)
